Organism: Bos taurus
Category: Metabolite Pathway / Metabolic
Propagated by homology from SMP0021698

Reactions among these elements:
1. PA(18:1(11Z)/16:0) + Water => DG(18:1(11Z)/16:0/0:0) + Phosphate; catalysed by Phosphatidate phosphatase
2. DG(18:1(11Z)/16:0/0:0) + Gondoyl-CoA => TG(18:1(11Z)/16:0/20:1(11Z)) + Coenzyme A; catalysed by Diacylglycerol O-acyltransferase
3. Dihydroxyacetone phosphate + NADH => Glycerol 3-phosphate + NAD; catalysed by Glycerol-3-phosphate dehydrogenase [NAD(+)], cytoplasmic (GPD1)
4. cis-Vaccenoyl-CoA + Glycerol 3-phosphate => Coenzyme A + LysoPA(18:1(11Z)/0:0); catalysed by Glycerol-3-phosphate acyltransferase (GNPAT), glycerol-3-phosphate acyltransferase

Proteins:
Glycerol-3-phosphate dehydrogenase [NAD(+)], cytoplasmic (GPD1, Q5EA88)

Metabolites:
cis-Vaccenoyl-CoA; Coenzyme A; DG(18:1(11Z)/16:0/0:0); Dihydroxyacetone phosphate; Glycerol 3-phosphate; Gondoyl-CoA; Hydrogen Ion; LysoPA(18:1(11Z)/0:0); NAD; NADH; PA(18:1(11Z)/16:0); Phosphate; TG(18:1(11Z)/16:0/20:1(11Z)); Water

Description:
A triglyceride (TG, triacylglycerol, TAG, or triacylglyceride) is an ester derived from glycerol and three fatty acids. Triglycerides are the main constituents of body fat in humans and other animals, as well as vegetable fat. They are also present in the blood to enable the bidirectional transference of adipose fat and blood glucose from the liver, and are a major component of human skin oils. (Wikipedia) De novo biosynthesis of triglycerides is also known as the phosphatidic acid pathway, and it is mainly associated with the liver and adipose tissue. All membrane-localized enzymes are coloured dark green in the image. First, dihydroxyacetone phosphate (or glycerone phosphate) from glycolysis is used by the cytosolic enzyme glycerol-3-phosphate dehydrogenase [NAD(+)] to synthesize sn-glycerol 3-phosphate. Second, the mitochondrial outer membrane enzyme glycerol-3-phosphate acyltransferase esterifies an acyl-group to the sn-1 position of sn-glycerol 3-phosphate to form 1-acyl-sn-glycerol 3-phosphate (lysophosphatidic acid or LPA). The next three steps are localized to the endoplasmic reticulum membrane. The enzyme 1-acyl-sn-glycerol-3-phosphate acyltransferase converts LPA into phosphatidic acid (1,2-diacyl-sn-glycerol 3-phosphate) by esterifying an acyl-group to the sn-2 position of the glycerol backbone. Next, magnesium-dependent phosphatidate phosphatase catalyzes the conversion of phosphatidic acid into diacylglycerol. Last, the enzyme diacylglycerol O-acyltransferase synthesizes triacylglycerol from diacylglycerol and a fatty acyl-CoA.

References:
PMID 16305752, PMID 16276094, PMID 11860120, PMID 19393038, PMID 11827942, PMID 12077321

Pathway: De Novo Triacylglycerol Biosynthesis TG(18:1(11Z)/16:0/20:1(11Z)) (SMP0154730)